Pathway: Biosynthesis of nucleotide sugars - Pseudorhodobacter turbinis
KEGG pathway pseb01250
Organism: Pseudorhodobacter turbinis (Prokaryotes > Bacteria > Alphaproteobacteria > Pseudorhodobacter)
Genes are placed on KEGG's reference pathway by orthology. The organism may not use every step.
Class: Pathway map

UDP-MurNAc biosynthesis, Fru-6P => UDP-MurNAc (module M00995, complete in this genome):
(1) D-Fructose 6-phosphate => D-Glucosamine 6-phosphate. L-Glutamine + D-Fructose 6-phosphate <=> L-Glutamate + D-Glucosamine 6-phosphate (R00768, EC 2.6.1.16). Catalysed by glutamine---fructose-6-phosphate transaminase (isomerizing): glmS (EOK75_03275), EOK75_19610.
(2) D-Glucosamine 6-phosphate => alpha-D-Glucosamine 1-phosphate. alpha-D-Glucosamine 1-phosphate <=> D-Glucosamine 6-phosphate (R02060, EC 5.4.2.10). Catalysed by phosphoglucosamine mutase: EOK75_20635.
(3) alpha-D-Glucosamine 1-phosphate => N-Acetyl-alpha-D-glucosamine 1-phosphate. Acetyl-CoA + alpha-D-Glucosamine 1-phosphate <=> CoA + N-Acetyl-alpha-D-glucosamine 1-phosphate (R05332, EC 2.3.1.157). Catalysed by bifunctional UDP-N-acetylglucosamine pyrophosphorylase / glucosamine-1-phosphate N-acetyltransferase: glmU (EOK75_03270).
(4) N-Acetyl-alpha-D-glucosamine 1-phosphate => UDP-N-acetyl-alpha-D-glucosamine. UTP + N-Acetyl-alpha-D-glucosamine 1-phosphate <=> Diphosphate + UDP-N-acetyl-alpha-D-glucosamine (R00416, EC 2.7.7.23). Catalysed by bifunctional UDP-N-acetylglucosamine pyrophosphorylase / glucosamine-1-phosphate N-acetyltransferase: glmU.
(5) UDP-N-acetyl-alpha-D-glucosamine => UDP-N-acetyl-3-(1-carboxyvinyl)-D-glucosamine. Phosphoenolpyruvate + UDP-N-acetyl-alpha-D-glucosamine <=> UDP-N-acetyl-3-(1-carboxyvinyl)-D-glucosamine + Orthophosphate (R00660, EC 2.5.1.7). Catalysed by UDP-N-acetylglucosamine 1-carboxyvinyltransferase: murA (EOK75_15890).
(6) UDP-N-acetyl-3-(1-carboxyvinyl)-D-glucosamine => UDP-N-acetylmuramate. UDP-N-acetylmuramate + NAD+ <=> UDP-N-acetyl-3-(1-carboxyvinyl)-D-glucosamine + NADH + H+ (R03191, EC 1.3.1.98). Catalysed by UDP-N-acetylmuramate dehydrogenase: murB (EOK75_04510). Alternatively: UDP-N-acetylmuramate + NADP+ <=> UDP-N-acetyl-3-(1-carboxyvinyl)-D-glucosamine + NADPH + H+ (R03192, EC 1.3.1.98). Catalysed by UDP-N-acetylmuramate dehydrogenase: murB.

dTDP-L-Rha biosynthesis, Glc-1P => dTDP-L-Rha (module M00793, complete in this genome):
(1) D-Glucose 1-phosphate => dTDP-glucose. dTTP + D-Glucose 1-phosphate <=> Diphosphate + dTDP-glucose (R02328, EC 2.7.7.24). Catalysed by glucose-1-phosphate thymidylyltransferase: rfbA (EOK75_17880).
(2) dTDP-glucose => dTDP-4-oxo-6-deoxy-D-glucose. dTDP-glucose <=> dTDP-4-oxo-6-deoxy-D-glucose + H2O (R06513, EC 4.2.1.46). Catalysed by dTDP-glucose 4,6-dehydratase: rfbB (EOK75_09205).
(3) dTDP-4-oxo-6-deoxy-D-glucose <=> dTDP-4-dehydro-beta-L-rhamnose (R06514, EC 5.1.3.13). Catalysed by dTDP-4-dehydrorhamnose 3,5-epimerase: rfbC (EOK75_09200).
(4) dTDP-4-dehydro-beta-L-rhamnose => dTDP-L-rhamnose. dTDP-L-rhamnose + NADP+ <=> dTDP-4-dehydro-beta-L-rhamnose + NADPH + H+ (R02777, EC 1.1.1.133). Catalysed by dTDP-4-dehydrorhamnose reductase: rfbD (EOK75_09210).

UDP-Glc biosynthesis, Glc => UDP-Glc (module M00549, complete in this genome):
(1) alpha-D-Glucose => alpha-D-Glucose 6-phosphate. ATP + alpha-D-Glucose <=> ADP + alpha-D-Glucose 6-phosphate (R01786, EC 2.7.1.2). Catalysed by glucokinase: EOK75_13590.
(2) alpha-D-Glucose 6-phosphate => D-Glucose 1-phosphate. D-Glucose 1-phosphate <=> alpha-D-Glucose 6-phosphate (R00959, EC 5.4.2.2). Catalysed by phosphoglucomutase: EOK75_13585.
(3) D-Glucose 1-phosphate => UDP-glucose. UTP + D-Glucose 1-phosphate <=> Diphosphate + UDP-glucose (R00289, EC 2.7.7.9). Catalysed by UTP--glucose-1-phosphate uridylyltransferase: galU (EOK75_10350).

GDP-Man biosynthesis, Fru-6P => GDP-Man (module M01000, complete in this genome):
(1) D-Fructose 6-phosphate <=> D-Mannose 6-phosphate. D-Mannose 6-phosphate <=> D-Fructose 6-phosphate (R00772, EC 5.3.1.8). Catalysed by mannose-1-phosphate guanylyltransferase / mannose-6-phosphate isomerase: EOK75_20525.
(2) D-Mannose 6-phosphate <=> D-Mannose 1-phosphate (R01818, EC 5.4.2.8). Catalysed by phosphomannomutase: EOK75_03415.
(3) D-Mannose 1-phosphate => GDP-mannose. GTP + D-Mannose 1-phosphate <=> Diphosphate + GDP-mannose (R00885, EC 2.7.7.13). Catalysed by mannose-1-phosphate guanylyltransferase / mannose-6-phosphate isomerase: EOK75_20525.

UDP-GlcA/GalA biosynthesis, UDP-Glc => UDP-GlcA => UDP-GalA (module M00999, complete in this genome):
(1) UDP-glucose => UDP-glucuronate. UDP-glucose + H2O + 2 NAD+ <=> UDP-glucuronate + 2 NADH + 2 H+ (R00286, EC 1.1.1.22). Catalysed by UDPglucose 6-dehydrogenase: EOK75_20640.
(2) UDP-glucuronate <=> UDP-D-galacturonate (R01385, EC 5.1.3.6). Catalysed by UDP-glucuronate 4-epimerase: EOK75_15695.

CMP-KDO biosynthesis, ribulose-5P => CMP-KDO (module M00063, partly present):
(1) D-Ribulose 5-phosphate => D-Arabinose 5-phosphate. D-Arabinose 5-phosphate <=> D-Ribulose 5-phosphate (R01530, EC 5.3.1.13). Catalysed by arabinose-5-phosphate isomerase: EOK75_04920.
(2) D-Arabinose 5-phosphate => 3-Deoxy-D-manno-octulosonate 8-phosphate. 3-Deoxy-D-manno-octulosonate 8-phosphate + Orthophosphate <=> Phosphoenolpyruvate + D-Arabinose 5-phosphate + H2O (R03254, EC 2.5.1.55). Catalysed by 2-dehydro-3-deoxyphosphooctonate aldolase (KDO 8-P synthase): EOK75_03645.
(3) 3-Deoxy-D-manno-octulosonate 8-phosphate => 3-Deoxy-D-manno-octulosonate. Reaction R03350. No gene is listed for this step.
(4) 3-Deoxy-D-manno-octulosonate => CMP-3-deoxy-D-manno-octulosonate. CTP + 3-Deoxy-D-manno-octulosonate <=> Diphosphate + CMP-3-deoxy-D-manno-octulosonate (R03351, EC 2.7.7.38). Catalysed by 3-deoxy-manno-octulosonate cytidylyltransferase (CMP-KDO synthetase): EOK75_04915.

UDP-MurNAc biosynthesis, anhMurNAc => UDP-MurNAc (module M00996, partly present):
(1) 1,6-Anhydro-N-acetyl-beta-muramate => N-Acetylmuramic acid 6-phosphate. ATP + 1,6-Anhydro-N-acetyl-beta-muramate + H2O <=> ADP + N-Acetylmuramic acid 6-phosphate (R12755, EC 2.7.1.170). Catalysed by anhydro-N-acetylmuramic acid kinase: EOK75_01660.
(2) N-Acetylmuramic acid 6-phosphate => N-Acetylmuramate. Reaction R11785. No gene is listed for this step.
(3) N-Acetylmuramate => N-Acetylmuramic acid alpha-1-phosphate. N-Acetylmuramate + ATP <=> N-Acetylmuramic acid alpha-1-phosphate + ADP (R11024, EC 2.7.1.221). Catalysed by N-acetylmuramate 1-kinase: EOK75_08980.
(4) N-Acetylmuramic acid alpha-1-phosphate => UDP-N-acetylmuramate. N-Acetylmuramic acid alpha-1-phosphate + UTP <=> UDP-N-acetylmuramate + Diphosphate (R11025, EC 2.7.7.99). Catalysed by N-acetyl-alpha-D-muramate 1-phosphate uridylyltransferase: EOK75_08985.

Further reactions:
  UDP-N-acetyl-alpha-D-glucosamine => N-Acetyl-D-mannosamine. UDP-N-acetyl-alpha-D-glucosamine + H2O <=> N-Acetyl-D-mannosamine + UDP (R00414, EC 3.2.1.183). Catalysed by UDP-N-acetylglucosamine 2-epimerase (hydrolysing): neuC (EOK75_02950).
  N-Acetyl-D-mannosamine 6-phosphate => N-Acetylneuraminate 9-phosphate. N-Acetylneuraminate 9-phosphate + Orthophosphate <=> N-Acetyl-D-mannosamine 6-phosphate + Phosphoenolpyruvate + H2O (R04435, EC 2.5.1.56, 2.5.1.57). Catalysed by sialic acid synthase: EOK75_20575.
  dTDP-4-oxo-6-deoxy-D-glucose => dTDP-4-amino-4,6-dideoxy-D-galactose. dTDP-4-amino-4,6-dideoxy-D-galactose + 2-Oxoglutarate <=> dTDP-4-oxo-6-deoxy-D-glucose + L-Glutamate (R04438, EC 2.6.1.59). Catalysed by dTDP-4-amino-4,6-dideoxygalactose transaminase: rffA (EOK75_20425).
  D-Mannose 6-phosphate => 3-Deoxy-D-glycero-D-galacto-non-2-ulopyranosonate 9-phosphate. Phosphoenolpyruvate + D-Mannose 6-phosphate + H2O <=> 3-Deoxy-D-glycero-D-galacto-non-2-ulopyranosonate 9-phosphate + Orthophosphate (R11439, EC 2.5.1.132). Catalysed by sialic acid synthase: EOK75_20575.
  N,N'-Diacetyllegionaminate => CMP-N,N'-diacetyllegionaminate. CTP + N,N'-Diacetyllegionaminate <=> CMP-N,N'-diacetyllegionaminate + Diphosphate (R10182, EC 2.7.7.82). Catalysed by CMP-N,N'-diacetyllegionaminic acid synthase: EOK75_02965.
  UDP-glucose <=> UDP-alpha-D-galactose (R00291, EC 5.1.3.2). Catalysed by UDP-glucose 4-epimerase: galE (EOK75_04925).
  alpha-D-Glucose 6-phosphate <=> D-Fructose 6-phosphate (R13199, EC 5.3.1.9). Catalysed by glucose-6-phosphate isomerase: EOK75_20090.
  N-Acetyl-D-glucosamine => N-Acetyl-alpha-D-glucosamine 1-phosphate. N-Acetyl-D-glucosamine + ATP <=> N-Acetyl-alpha-D-glucosamine 1-phosphate + ADP (R08968, EC 2.7.1.162, 2.7.1.-). Catalysed by N-acetylmuramate 1-kinase: EOK75_08980.
  D-Fructose => D-Fructose 6-phosphate. ATP + D-Fructose <=> ADP + D-Fructose 6-phosphate (R00760, EC 2.7.1.4). Catalysed by fructokinase: EOK75_17000.

Modules complete in this genome:
  UDP-Glc biosynthesis, Glc => UDP-Glc (M00549)
  dTDP-L-Rha biosynthesis, Glc-1P => dTDP-L-Rha (M00793)
  UDP-GlcNAc biosynthesis, prokaryotes, Fru-6P => UDP-GlcNAc (M00909)
  UDP-MurNAc biosynthesis, Fru-6P => UDP-MurNAc (M00995)
  UDP-GlcA/GalA biosynthesis, UDP-Glc => UDP-GlcA => UDP-GalA (M00999)
  GDP-Man biosynthesis, Fru-6P => GDP-Man (M01000)
